One subsystem of L_lactis_NZ9000 (DriesClose/Validation-PaRMMoSaHN), a genome-scale metabolic model of an organism or community that the file does not name: 12 reactions and 3 genes.

- ATP + D-Fructose → H+ + ADP + D-fructose-6-phosphate in the cytosol. ATP:D-fructose 6-phosphotransferase (EC 2.7.1.4), encoded by KDHFCO_05280.
- D-glucose-6-phosphate ⇌ D-fructose-6-phosphate in the cytosol. D-glucose-6-phosphate aldose-ketose-isomerase (EC 5.3.1.9), encoded by KDHFCO_12730.
- beta-D-Glucose 6-phosphate ⇌ D-fructose-6-phosphate in the cytosol. beta-D-Glucose 6-phosphate ketol-isomerase (EC 5.3.1.9), encoded by KDHFCO_12730.
- Glucose-1-phosphate ⇌ D-glucose-6-phosphate in the cytosol. alpha-D-Glucose 1-phosphate 1,6-phosphomutase (EC 5.4.2.2, 2.7.5.1), no gene assigned.
- D-glucose-6-phosphate ⇌ beta-D-Glucose 6-phosphate in the cytosol. alpha-D-Glucose 6-phosphate ketol-isomerase (EC 5.3.1.9), encoded by KDHFCO_12730.
- Glucose-1-phosphate ⇌ beta-D-Glucose 6-phosphate in the cytosol. alpha-D-glucose 1,6-phosphomutase (EC 5.4.2.2, 2.7.5.1), no gene assigned.
- Ribose 1-phosphate ⇌ ribose-5-phosphate in the cytosol. D-Ribose 1,5-phosphomutase (EC 5.4.2.7, 2.7.5.6), encoded by KDHFCO_08300.
- alpha-D-Hexose 1-phosphate ⇌ alpha-D-Hexose 6-phosphate in the cytosol. alpha-D-Hexose 1-phosphate 1,6-phosphomutase (EC 5.4.2.2, 2.7.5.1), no gene assigned.
- ATP + D-Fructose → H+ + ADP + 6-O-phosphonato-beta-D-fructofuranose in the cytosol. ATP:D-fructose 6-phosphotransferase (EC 2.7.1.4), encoded by KDHFCO_05280.
- 6-O-phosphonato-alpha-D-glucopyranose ⇌ 6-O-phosphonato-beta-D-fructofuranose in the cytosol. alpha-D-Glucose 6-phosphate ketol-isomerase (EC 5.3.1.9), encoded by KDHFCO_12730.
- Ribose 1-phosphate ⇌ alpha-D-Ribose 5-phosphate in the cytosol. D-Ribose 1,5-phosphomutase (EC 5.4.2.7, 2.7.5.6), encoded by KDHFCO_08300.
- ATP + FRUCTOSE → H+ + ADP + 6-O-phosphonato-beta-D-fructofuranose in the cytosol. ATP:D-fructose 6-phosphotransferase (EC 2.7.1.4), encoded by KDHFCO_05280.

Subsystem: sucrose degradation IV (sucrose phosphorylase)